Drug metabolism - other enzymes in Streptococcus dysgalactiae subsp. equisimilis
Subsystem of 119602.565 (emmamglass/ProbioticsAndWomensHealth), a genome-scale metabolic model of Streptococcus dysgalactiae subsp. equisimilis. It holds 10 reactions and 12 genes.
The model file names no subsystems; reactions are grouped by the subsystem or pathway that their identifiers have in BiGG, VMH, KEGG or MetaCyc, so a group may be only a fragment of its pathway.
The model names genes by KEGG entries, such as sdg:SDE12394_05070. These are probably homologs, not this organism's own genes.

- Floxuridine + ATP <-> 5-Fluorodeoxyuridine monophosphate + ADP + H+ in the cytosol. ATP:5-fluorodeoxyuridine 5'-phosphotransferase (EC 2.7.1.21), encoded by sdg:SDE12394_05070.
- 5'-Deoxy-5-fluorocytidine + H2O + H+ <-> Doxifluridine + NH3 in the cytosol. 5'-deoxy-5-fluorocytidine aminohydrolase (EC 3.5.4.5), encoded by sds:SDEG_1048 or sagp:V193_04415.
- 6-Methylmercaptopurine + PRPP <-> 6-Methylthioinosine-5'-monophosphate + PPi + H+ in the cytosol. 6-Methylthiopurine 5'-Monophosphate Ribonucleotide:Diphosphate Phospho-D-Ribosyltransferase (EC 2.4.2.8), encoded by sds:SDEG_0014.
- Mercaptopurine + PRPP <-> 6-Thioinosine 5'-monophosphate + PPi + H+ in the cytosol. 6-Thioinosine 5'-Monophosphate:Diphosphate Phospho-D-Ribosyltransferase (EC 2.4.2.8), encoded by sds:SDEG_0014.
- 6-Thioinosine 5'-monophosphate + H2O + NAD <-> 6-Thioxanthine 5'-monophosphate + NADH + H+ in the cytosol. 6-thioinosine 5'-monophosphate:NAD+ oxidoreductase (EC 1.1.1.205), encoded by psyt:DSAG12_03661 or mew:MSWAN_1264 or sdg:SDE12394_10980.
- H2O + ATP + L-Glutamine + 6-Thioxanthine 5'-monophosphate <-> 6-Thioguanosine monophosphate + PPi + AMP + L-Glutamate + 3 H+ in the cytosol. 6-Thioxanthine 5'-Monophosphate:L-Glutamine Amido-Ligase (Amp-Forming) (EC 6.3.5.2), encoded by sdg:SDE12394_05335.
- Thioguanine + PRPP <-> PPi + H+ + 6-Thioguanosine monophosphate in the cytosol. 6-Thioguanosine Monophosphate:Diphosphate Phospho-D-Ribosyltransferase (EC 2.4.2.8), encoded by sds:SDEG_0014.
- SN-38G + H2O <-> SN-38 + beta-D-Glucuronic acid in the cytosol. SN38 glucuronide glucuronosohydrolase (EC 3.2.1.31), encoded by sdg:SDE12394_07325.
- 5-FU + Ribose 1-phosphate -> 5-Fluorouridine + Phosphate in the cytosol. 5-fluorouridine:phosphate alpha-D-ribosyltransferase (EC 2.4.2.3), encoded by glo:Glov_2578.
- 5-Fluorouridine + ATP <-> 5-Fluorouridine monophosphate + ADP + H+ in the cytosol. ATP:5-fluorouridine 5'-phosphotransferase (EC 2.7.1.48), encoded by sdg:SDE12394_06765 or sdg:SDE12394_07380.

Genes: sdg:SDE12394_05070, sdg:SDE12394_06765, sdg:SDE12394_07380, sds:SDEG_1048, sagp:V193_04415, psyt:DSAG12_03661, mew:MSWAN_1264, sdg:SDE12394_10980, sdg:SDE12394_05335, sds:SDEG_0014, sdg:SDE12394_07325, glo:Glov_2578